Pathway: Biosynthesis of secondary metabolites - Dermatobacter hominis (part 3 of 3)
KEGG pathway dhi01110
Organism: Dermatobacter hominis (Prokaryotes > Bacteria > Actinomycetota > Dermatobacter)
Genes are placed on KEGG's reference pathway by orthology. The organism may not use every step.
Only part of this genome's gene assignments is listed here.

Further reactions
* N-Acetyl-L-glutamate 5-semialdehyde <=> N-Acetyl-L-glutamate 5-phosphate. N-Acetyl-L-glutamate 5-semialdehyde + Orthophosphate + NADP+ <=> N-Acetyl-L-glutamate 5-phosphate + NADPH + H+ (R03443, EC 1.2.1.38). Catalysed by N-acetyl-gamma-glutamyl-phosphate reductase: argC (LH044_01500).
* N-Methylputrescine <=> 1-Methylpyrrolinium. N-Methylputrescine + Oxygen + H+ <=> 1-Methylpyrrolinium + Hydrogen peroxide + Ammonia (R04027, EC 1.4.3.21). Catalysed by primary-amine oxidase: LH044_17025.
* sn-Glycerol 3-phosphate <=> Glycerone phosphate. sn-Glycerol 3-phosphate + NAD+ <=> Glycerone phosphate + NADH + H+ (R00842, EC 1.1.1.94). Catalysed by glycerol-3-phosphate dehydrogenase (NAD(P)+): LH044_05635.
* sn-Glycerol 3-phosphate <=> Glycerone phosphate. sn-Glycerol 3-phosphate + NADP+ <=> Glycerone phosphate + NADPH + H+ (R00844, EC 1.1.1.94). Catalysed by glycerol-3-phosphate dehydrogenase (NAD(P)+): LH044_05635.
* sn-Glycerol 3-phosphate <=> Glycerone phosphate. sn-Glycerol 3-phosphate + FAD <=> Glycerone phosphate + FADH2 (R00848, EC 1.1.5.3). Catalysed by glycerol-3-phosphate dehydrogenase: LH044_03320, LH044_21760.
* D-Ribulose 5-phosphate <=> D-Xylulose 5-phosphate (R01529, EC 5.1.3.1). Catalysed by ribulose-phosphate 3-epimerase: rpe (LH044_20320).
* 2-Polyprenyl-6-methoxy-1,4-benzoquinone <=> 2-Polyprenyl-3-methyl-6-methoxy-1,4-benzoquinone. 2-Polyprenyl-6-methoxy-1,4-benzoquinone + S-Adenosyl-L-methionine <=> 2-Polyprenyl-3-methyl-6-methoxy-1,4-benzoquinone + S-Adenosyl-L-homocysteine (R08774). Catalysed by demethylmenaquinone methyltransferase / 2-methoxy-6-polyprenyl-1,4-benzoquinol methylase: LH044_00390.
* D-Fructose 6-phosphate <=> D-Fructose 1,6-bisphosphate. ATP + D-Fructose 6-phosphate <=> ADP + D-Fructose 1,6-bisphosphate (R00756, EC 2.7.1.11). Catalysed by ATP-dependent phosphofructokinase / diphosphate-dependent phosphofructokinase: LH044_00055.
* D-Fructose 1,6-bisphosphate <=> Glycerone phosphate + D-Glyceraldehyde 3-phosphate (R01068, EC 4.1.2.13). Catalysed by fructose-bisphosphate aldolase, class I: LH044_01590.
* D-Glyceraldehyde 3-phosphate <=> Glycerone phosphate (R01015, EC 5.3.1.1). Catalysed by triosephosphate isomerase (TIM): tpiA (LH044_04200).
* D-Glyceraldehyde 3-phosphate <=> 3-Phospho-D-glyceroyl phosphate. D-Glyceraldehyde 3-phosphate + Orthophosphate + NAD+ <=> 3-Phospho-D-glyceroyl phosphate + NADH + H+ (R01061, EC 1.2.1.12). Catalysed by glyceraldehyde 3-phosphate dehydrogenase (phosphorylating): gap (LH044_04210).
* D-Glyceraldehyde 3-phosphate + D-Fructose 6-phosphate <=> D-Erythrose 4-phosphate + D-Xylulose 5-phosphate. D-Fructose 6-phosphate + D-Glyceraldehyde 3-phosphate <=> D-Erythrose 4-phosphate + D-Xylulose 5-phosphate (R01067, EC 2.2.1.1). Catalysed by transketolase: tkt (LH044_02495).
* D-Glyceraldehyde 3-phosphate + Sedoheptulose 7-phosphate <=> D-Xylulose 5-phosphate + D-Ribose 5-phosphate. Sedoheptulose 7-phosphate + D-Glyceraldehyde 3-phosphate <=> D-Ribose 5-phosphate + D-Xylulose 5-phosphate (R01641, EC 2.2.1.1). Catalysed by transketolase: tkt.
* D-Ribose 5-phosphate <=> 5-Phospho-alpha-D-ribose 1-diphosphate. ATP + D-Ribose 5-phosphate <=> AMP + 5-Phospho-alpha-D-ribose 1-diphosphate (R01049, EC 2.7.6.1). Catalysed by ribose-phosphate pyrophosphokinase: LH044_09200.
* D-Ribose 5-phosphate <=> D-Ribulose 5-phosphate (R01056, EC 5.3.1.6). Catalysed by ribose 5-phosphate isomerase B: rpiB (LH044_06690).
* D-Glyceraldehyde 3-phosphate + Sedoheptulose 7-phosphate <=> D-Erythrose 4-phosphate + D-Fructose 6-phosphate. Sedoheptulose 7-phosphate + D-Glyceraldehyde 3-phosphate <=> D-Erythrose 4-phosphate + D-Fructose 6-phosphate (R08575, EC 2.2.1.2). Catalysed by transaldolase: tal (LH044_02500).
* D-Fructose 6-phosphate <=> D-Fructose 1,6-bisphosphate. D-Fructose 1,6-bisphosphate + H2O <=> D-Fructose 6-phosphate + Orthophosphate (R00762, EC 3.1.3.11). Catalysed by fructose-1,6-bisphosphatase II: glpX (LH044_06400).
* D-Fructose 6-phosphate <=> D-Fructose 1,6-bisphosphate. Diphosphate + D-Fructose 6-phosphate <=> Orthophosphate + D-Fructose 1,6-bisphosphate (R00764, EC 2.7.1.90). Catalysed by ATP-dependent phosphofructokinase / diphosphate-dependent phosphofructokinase: LH044_00055.
* L-2-Aminoadipate <=> 2-Oxoadipate. L-2-Aminoadipate + 2-Oxoglutarate <=> 2-Oxoadipate + L-Glutamate (R01939, EC 2.6.1.39). Catalysed by 2-aminoadipate transaminase: LH044_15370.
* 2-Oxoadipate <=> Glutaryl-CoA. 2-Oxoadipate + CoA + NAD+ <=> Glutaryl-CoA + CO2 + NADH + H+ (R01933, EC 1.2.1.-). Catalysed by dihydrolipoyl dehydrogenase: lpdA.
* Glutaryl-CoA <=> Crotonoyl-CoA. Glutaryl-CoA + Electron-transferring flavoprotein <=> Crotonoyl-CoA + Reduced electron-transferring flavoprotein + CO2 (R02488, EC 1.3.8.6). Catalysed by glutaryl-CoA dehydrogenase: LH044_05325.
* Indole <=> L-Tryptophan. L-Serine + Indole <=> L-Tryptophan + H2O (R00674, EC 4.2.1.20). Catalysed by tryptophan synthase alpha chain: trpA; tryptophan synthase beta chain: trpB.
* Urea <=> Urea-1-carboxylate. ATP + Urea + HCO3- <=> ADP + Orthophosphate + Urea-1-carboxylate (R00774, EC 6.3.4.6). Catalysed by urea/guanidine carboxylase: uca (LH044_18355).
* Urea-1-carboxylate <=> CO2. Urea-1-carboxylate + H2O <=> 2 CO2 + 2 Ammonia (R00005, EC 3.5.1.54). Catalysed by allophanate hydrolase: atzF (LH044_18360).
* Agmatine <=> N-Carbamoylputrescine. Agmatine + H2O <=> N-Carbamoylputrescine + Ammonia (R01416, EC 3.5.3.12). Catalysed by agmatine deiminase: LH044_07450.
* Propanoyl-CoA <=> (S)-Methylmalonyl-CoA. ATP + Propanoyl-CoA + HCO3- <=> ADP + Orthophosphate + (S)-Methylmalonyl-CoA (R01859, EC 6.4.1.3). Catalysed by acetyl-CoA/propionyl-CoA/long-chain acyl-CoA carboxylase, biotin carboxylase, biotin carboxyl carrier protein: LH044_19930.
* Prephenate <=> 3-(4-Hydroxyphenyl)pyruvate. Prephenate + NAD+ <=> 3-(4-Hydroxyphenyl)pyruvate + CO2 + NADH + H+ (R01728, EC 1.3.1.12). Catalysed by prephenate dehydrogenase: LH044_01695.
* Isocitrate <=> Oxalosuccinate. Isocitrate + NADP+ <=> Oxalosuccinate + NADPH + H+ (R01899, EC 1.1.1.42). Catalysed by isocitrate dehydrogenase: LH044_10445.
* Oxalosuccinate <=> 2-Oxoglutarate. Oxalosuccinate <=> 2-Oxoglutarate + CO2 (R00268, EC 1.1.1.42). Catalysed by isocitrate dehydrogenase: LH044_10445.
* (S)-Malate <=> Fumarate. (S)-Malate <=> Fumarate + H2O (R01082, EC 4.2.1.2). Catalysed by fumarate hydratase, class I: LH044_15210; fumarate hydratase, class II: LH044_13390.
* alpha-D-Glucose 6-phosphate <=> beta-D-Glucose 6-phosphate (R02739, EC 5.3.1.9). Catalysed by glucose-6-phosphate isomerase: pgi (LH044_18560); glucose/mannose-6-phosphate isomerase: LH044_20095.
* beta-D-Glucose 6-phosphate <=> D-Glucono-1,5-lactone 6-phosphate. beta-D-Glucose 6-phosphate + NADP+ <=> D-Glucono-1,5-lactone 6-phosphate + NADPH + H+ (R02736, EC 1.1.1.363, 1.1.1.49). Catalysed by glucose-6-phosphate 1-dehydrogenase: zwf (LH044_00970), zwf (LH044_18695).
* D-Glucono-1,5-lactone 6-phosphate <=> 6-Phospho-D-gluconate. D-Glucono-1,5-lactone 6-phosphate + H2O <=> 6-Phospho-D-gluconate (R02035, EC 3.1.1.31). Catalysed by 6-phosphogluconolactonase: pgl (LH044_18550).
* 6-Phospho-D-gluconate <=> D-Ribulose 5-phosphate. 6-Phospho-D-gluconate + NADP+ <=> D-Ribulose 5-phosphate + CO2 + NADPH + H+ (R01528, EC 1.1.1.44). Catalysed by 6-phosphogluconate dehydrogenase: gnd (LH044_18555).
* 6-Phospho-D-gluconate <=> D-Ribulose 5-phosphate. 6-Phospho-D-gluconate + NAD+ <=> D-Ribulose 5-phosphate + CO2 + NADH + H+ (R10221, EC 1.1.1.343). Catalysed by 6-phosphogluconate dehydrogenase: gnd.
* beta-D-Glucose 6-phosphate <=> D-Glucono-1,5-lactone 6-phosphate. beta-D-Glucose 6-phosphate + NAD+ <=> D-Glucono-1,5-lactone 6-phosphate + NADH + H+ (R10907, EC 1.1.1.363). Catalysed by glucose-6-phosphate 1-dehydrogenase: zwf.
* alpha-D-Glucose 6-phosphate <=> beta-D-Fructose 6-phosphate (R02740, EC 5.3.1.9). Catalysed by glucose-6-phosphate isomerase: pgi; glucose/mannose-6-phosphate isomerase: LH044_20095.
* alpha-D-Glucose 6-phosphate <=> D-Fructose 6-phosphate (R13199, EC 5.3.1.9). Catalysed by glucose-6-phosphate isomerase: pgi; glucose/mannose-6-phosphate isomerase: LH044_20095.
* D-Glucose 6-phosphate <=> D-Glucose. ATP + D-Glucose <=> ADP + D-Glucose 6-phosphate (R00299, EC 2.7.1.2). Catalysed by glucokinase: LH044_00030, LH044_00135.
* D-Glucono-1,5-lactone <=> D-Gluconic acid. D-Glucono-1,5-lactone + H2O <=> D-Gluconic acid (R01519, EC 3.1.1.17). Catalysed by gluconolactonase: LH044_04625.
* D-Gluconic acid <=> 6-Phospho-D-gluconate. ATP + D-Gluconic acid <=> ADP + 6-Phospho-D-gluconate (R01737, EC 2.7.1.12). Catalysed by gluconokinase: LH044_17425.
* D-Glucose 6-phosphate <=> D-Fructose 6-phosphate (R00771, EC 5.3.1.9). Catalysed by glucose-6-phosphate isomerase: pgi; glucose/mannose-6-phosphate isomerase: LH044_20095.
* D-Glucose 6-phosphate <=> 1D-myo-Inositol 3-phosphate (R07324, EC 5.5.1.4). Catalysed by myo-inositol-1-phosphate synthase: LH044_09155.
* 1D-myo-Inositol 3-phosphate <=> myo-Inositol. 1D-myo-Inositol 3-phosphate + H2O <=> myo-Inositol + Orthophosphate (R01187, EC 3.1.3.25). Catalysed by myo-inositol-1(or 4)-monophosphatase: LH044_00080, LH044_21190.
* myo-Inositol <=> 2,4,6/3,5-Pentahydroxycyclohexanone. myo-Inositol + NAD+ <=> 2,4,6/3,5-Pentahydroxycyclohexanone + NADH + H+ (R01183, EC 1.1.1.18). Catalysed by myo-inositol 2-dehydrogenase / D-chiro-inositol 1-dehydrogenase: LH044_05105, LH044_17845.
* Starch <=> D-Glucose 1-phosphate. Starch + Orthophosphate <=> Amylose + D-Glucose 1-phosphate (R02111, EC 2.4.1.1). Catalysed by glycogen phosphorylase: glgP (LH044_06345); 4-alpha-glucanotransferase: malQ (LH044_00645).
* Starch <=> Maltose + Dextrin. Starch <=> Dextrin + Maltose (R02112, EC 3.2.1.1). Catalysed by maltose alpha-D-glucosyltransferase / alpha-amylase: treS (LH044_06325).
* Maltodextrin <=> Maltose. Maltodextrin + H2O <=> Maltose (R11262, EC 3.2.1.1). Catalysed by maltose alpha-D-glucosyltransferase / alpha-amylase: treS.
* alpha,alpha-Trehalose <=> D-Glucose. alpha,alpha-Trehalose + Orthophosphate <=> D-Glucose + beta-D-Glucose 1-phosphate (R02727, EC 2.4.1.64). Catalysed by alpha,alpha-trehalose phosphorylase: LH044_12460.
* L-Homoserine <=> O-Succinyl-L-homoserine. Succinyl-CoA + L-Homoserine <=> CoA + O-Succinyl-L-homoserine (R01777, EC 2.3.1.46). Catalysed by homoserine O-acetyltransferase/O-succinyltransferase: LH044_04440.
* Succinate <=> Succinyl-CoA. ATP + Succinate + CoA <=> ADP + Orthophosphate + Succinyl-CoA (R00405, EC 6.2.1.5). Catalysed by succinyl-CoA synthetase alpha subunit: sucD (LH044_10645); succinyl-CoA synthetase beta subunit: sucC (LH044_10650).
* Succinate <=> Fumarate. Quinone + Succinate <=> Hydroquinone + Fumarate (R02164, EC 1.3.5.1). Catalysed by succinate dehydrogenase flavoprotein subunit: LH044_10270; succinate dehydrogenase iron-sulfur subunit: LH044_10275; succinate dehydrogenase cytochrome b subunit: LH044_10265.
* L-Threonine <=> Glycine. L-Threonine <=> Glycine + Acetaldehyde (R00751, EC 4.1.2.48). Catalysed by threonine aldolase: LH044_13360.
* L-Threonine <=> 2-Oxobutanoate. L-Threonine <=> 2-Oxobutanoate + Ammonia (R00996, EC 4.3.1.19). Catalysed by threonine dehydratase: LH044_16640.
* Links Echinenone and 3'-Hydroxyechinenone. Echinenone + 2 Reduced ferredoxin + H+ + Oxygen <=> 3'-Hydroxyechinenone + 2 Oxidized ferredoxin + H2O (R07561, EC 1.14.15.24). Catalysed by beta-carotene 3-hydroxylase: LH044_16555.
* Links 3'-Hydroxyechinenone and Adonixanthin. 3'-Hydroxyechinenone + 2 Reduced ferredoxin + H+ + Oxygen <=> Adonixanthin + 2 Oxidized ferredoxin + H2O (R07569, EC 1.14.15.24). Catalysed by beta-carotene 3-hydroxylase: LH044_16555.
* Echinenone <=> 3-Hydroxyechinenone. Echinenone + 2 Reduced ferredoxin + H+ + Oxygen <=> 3-Hydroxyechinenone + 2 Oxidized ferredoxin + H2O (R07562, EC 1.14.15.24). Catalysed by beta-carotene 3-hydroxylase: LH044_16555.
* 3-Hydroxyechinenone <=> Adonixanthin. 3-Hydroxyechinenone + 2 Reduced ferredoxin + H+ + Oxygen <=> Adonixanthin + 2 Oxidized ferredoxin + H2O (R07570, EC 1.14.15.24). Catalysed by beta-carotene 3-hydroxylase: LH044_16555.
* Fe-coproporphyrin III <=> Coproporphyrin III. Fe-coproporphyrin III + 2 H+ <=> Coproporphyrin III + Fe2+ (R11329, EC 4.99.1.9). Catalysed by protoporphyrin/coproporphyrin ferrochelatase: hemH.
* Aminofructose 6-phosphate <=> Iminoerythrose 4-phosphate. Aminofructose 6-phosphate + D-Ribose 5-phosphate <=> Iminoerythrose 4-phosphate + Sedoheptulose 7-phosphate (R06590, EC 2.2.1.1). Catalysed by transketolase: tkt.
* Cadaverine <=> 5-Aminopentanal. Cadaverine + H2O + Oxygen <=> 5-Aminopentanal + Ammonia + Hydrogen peroxide (R06740, EC 1.4.3.21). Catalysed by primary-amine oxidase: LH044_17025.
* AMP <=> ADP. ATP + AMP <=> 2 ADP (R00127, EC 2.7.4.3). Catalysed by adenylate kinase: LH044_10925.
* IMP <=> 1-(5'-Phosphoribosyl)-5-formamido-4-imidazolecarboxamide. IMP + H2O <=> 1-(5'-Phosphoribosyl)-5-formamido-4-imidazolecarboxamide (R01127, EC 3.5.4.10). Catalysed by phosphoribosylaminoimidazolecarboxamide formyltransferase / IMP cyclohydrolase: purH (LH044_10630).
* IMP <=> Xanthosine 5'-phosphate. IMP + NAD+ + H2O <=> Xanthosine 5'-phosphate + NADH + H+ (R01130, EC 1.1.1.205). Catalysed by IMP dehydrogenase: LH044_10735, guaB (LH044_10760).
* Xanthosine 5'-phosphate <=> Xanthine. Xanthosine 5'-phosphate + Diphosphate <=> Xanthine + 5-Phospho-alpha-D-ribose 1-diphosphate (R02142, EC 2.4.2.8). Catalysed by hypoxanthine phosphoribosyltransferase: hpt (LH044_13985).
* Xanthosine 5'-phosphate <=> Xanthosine. Xanthosine 5'-phosphate + H2O <=> Xanthosine + Orthophosphate (R02719, EC 3.1.3.5). Catalysed by 5'/3'-nucleotidase: LH044_15800, LH044_17755, LH044_18810.
* Xanthosine <=> Xanthine. Xanthosine + Orthophosphate <=> Xanthine + alpha-D-Ribose 1-phosphate (R02297, EC 2.4.2.1). Catalysed by purine-nucleoside phosphorylase: LH044_09270.
* Sulfate <=> Adenylyl sulfate. ATP + Sulfate <=> Diphosphate + Adenylyl sulfate (R00529, EC 2.7.7.4). Catalysed by sulfate adenylyltransferase subunit 1: cysN (LH044_05185); sulfate adenylyltransferase subunit 2: cysD (LH044_05190).
* L-Asparagine <=> L-Aspartate. ATP + L-Aspartate + L-Glutamine + H2O <=> AMP + Diphosphate + L-Asparagine + L-Glutamate (R00578, EC 6.3.5.4). Catalysed by asparagine synthase (glutamine-hydrolysing): asnB (LH044_11285).
* Ethanol <=> Acetaldehyde. Ethanol + NAD+ <=> Acetaldehyde + NADH + H+ (R00754, EC 1.1.1.1). Catalysed by S-(hydroxymethyl)glutathione dehydrogenase / alcohol dehydrogenase: LH044_09605.
* 5-Phosphoribosylamine <=> 5-Phospho-alpha-D-ribose 1-diphosphate. 5-Phosphoribosylamine + Diphosphate + L-Glutamate <=> L-Glutamine + 5-Phospho-alpha-D-ribose 1-diphosphate + H2O (R01072, EC 2.4.2.14). Catalysed by amidophosphoribosyltransferase: purF (LH044_12140).
* L-Leucine <=> 4-Methyl-2-oxopentanoate. L-Leucine + 2-Oxoglutarate <=> 4-Methyl-2-oxopentanoate + L-Glutamate (R01090, EC 2.6.1.42). Catalysed by branched-chain amino acid aminotransferase: LH044_05910, LH044_19940.
* Butanoyl-CoA <=> Crotonoyl-CoA. Butanoyl-CoA + FAD <=> FADH2 + Crotonoyl-CoA (R01175, EC 1.3.8.7). Catalysed by acyl-CoA dehydrogenase: LH044_05495, LH044_13890, LH044_18615.
* alpha-D-Glucose <=> beta-D-Glucose (R01602, EC 5.1.3.3). Catalysed by aldose 1-epimerase: LH044_17000.
* beta-D-Glucose <=> beta-D-Glucose 6-phosphate. ATP + beta-D-Glucose <=> ADP + beta-D-Glucose 6-phosphate (R01600, EC 2.7.1.2). Catalysed by glucokinase: LH044_00030, LH044_00135.
* Apo-[acyl-carrier protein] <=> Acyl-carrier protein. CoA + Apo-[acyl-carrier protein] <=> Adenosine 3',5'-bisphosphate + Acyl-carrier protein (R01625, EC 2.7.8.7). Catalysed by holo-[acyl-carrier protein] synthase: LH044_07790, LH044_10855.
* alpha-D-Glucose <=> alpha-D-Glucose 6-phosphate. ATP + alpha-D-Glucose <=> ADP + alpha-D-Glucose 6-phosphate (R01786, EC 2.7.1.2). Catalysed by glucokinase: LH044_00030, LH044_00135.
* N-Acetylornithine <=> N-Acetyl-L-glutamate 5-semialdehyde. N-Acetylornithine + 2-Oxoglutarate <=> N-Acetyl-L-glutamate 5-semialdehyde + L-Glutamate (R02283, EC 2.6.1.11). Catalysed by acetylornithine/N-succinyldiaminopimelate aminotransferase: LH044_01510.
* Prunasin <=> Mandelonitrile. Prunasin + H2O <=> Mandelonitrile + D-Glucose (R02558, EC 3.2.1.21). Catalysed by beta-glucosidase: LH044_02185, LH044_05435, LH044_15150; beta-glucosidase: LH044_13325, LH044_18465.
* Long-chain alcohol <=> Wax ester. Long-chain acyl-CoA + Long-chain alcohol <=> CoA + Wax ester (R13459, EC 2.3.1.75). Catalysed by wax synthase / diacylglycerol O-acyltransferase: LH044_00145, LH044_05235, LH044_05385, LH044_09665.
* (R,R)-Butane-2,3-diol <=> (R)-Acetoin. (R,R)-Butane-2,3-diol + NAD+ <=> (R)-Acetoin + NADH + H+ (R02946, EC 1.1.1.4). Catalysed by meso-butanediol dehydrogenase / (S,S)-butanediol dehydrogenase / diacetyl reductase: LH044_21200.
* Prunasin <=> Amygdalin. Prunasin + D-Glucose <=> Amygdalin + H2O (R02985, EC 3.2.1.21). Catalysed by beta-glucosidase: LH044_02185, LH044_05435, LH044_15150; beta-glucosidase: LH044_13325, LH044_18465.
* (S)-3-Hydroxybutanoyl-CoA <=> Crotonoyl-CoA. (S)-3-Hydroxybutanoyl-CoA <=> Crotonoyl-CoA + H2O (R03026, EC 4.2.1.17). Catalysed by enoyl-CoA hydratase: LH044_04725, LH044_06350, LH044_09100.
* (S)-2-Methylbutanoyl-CoA <=> 2-Methylbut-2-enoyl-CoA. (S)-2-Methylbutanoyl-CoA + Acceptor <=> 2-Methylbut-2-enoyl-CoA + Reduced acceptor (R03172, EC 1.3.8.7). Catalysed by acyl-CoA dehydrogenase: LH044_05495, LH044_13890, LH044_18615.
* (S,S)-Butane-2,3-diol <=> (S)-Acetoin. (S,S)-Butane-2,3-diol + NAD+ <=> (S)-Acetoin + NADH + H+ (R03707, EC 1.1.1.76). Catalysed by meso-butanediol dehydrogenase / (S,S)-butanediol dehydrogenase / diacetyl reductase: LH044_21200.
* 5-Phosphoribosylamine <=> 5'-Phosphoribosylglycinamide. ATP + 5-Phosphoribosylamine + Glycine <=> ADP + Orthophosphate + 5'-Phosphoribosylglycinamide (R04144, EC 6.3.4.13). Catalysed by phosphoribosylamine---glycine ligase: purD (LH044_12200).
* 5'-Phosphoribosylglycinamide <=> 5'-Phosphoribosyl-N-formylglycinamide. 10-Formyltetrahydrofolate + 5'-Phosphoribosylglycinamide <=> Tetrahydrofolate + 5'-Phosphoribosyl-N-formylglycinamide (R04325, EC 2.1.2.2). Catalysed by phosphoribosylglycinamide formyltransferase 1: purN (LH044_10635).
* 5'-Phosphoribosyl-N-formylglycinamide <=> 2-(Formamido)-N1-(5'-phosphoribosyl)acetamidine. ATP + 5'-Phosphoribosyl-N-formylglycinamide + L-Glutamine + H2O <=> ADP + Orthophosphate + 2-(Formamido)-N1-(5'-phosphoribosyl)acetamidine + L-Glutamate (R04463, EC 6.3.5.3). Catalysed by phosphoribosylformylglycinamidine synthase subunit PurS: purS (LH044_12170); phosphoribosylformylglycinamidine synthase subunit PurQ / glutaminase: purQ; phosphoribosylformylglycinamidine synthase subunit PurL: purL (LH044_12155).
* 2-(Formamido)-N1-(5'-phosphoribosyl)acetamidine <=> Aminoimidazole ribotide. ATP + 2-(Formamido)-N1-(5'-phosphoribosyl)acetamidine <=> ADP + Orthophosphate + Aminoimidazole ribotide (R04208, EC 6.3.3.1). Catalysed by phosphoribosylformylglycinamidine cyclo-ligase: purM (LH044_12135).
* Aminoimidazole ribotide <=> 5-Carboxyamino-1-(5-phospho-D-ribosyl)imidazole. ATP + Aminoimidazole ribotide + HCO3- <=> ADP + Orthophosphate + 5-Carboxyamino-1-(5-phospho-D-ribosyl)imidazole (R07404, EC 6.3.4.18). Catalysed by 5-(carboxyamino)imidazole ribonucleotide synthase: LH044_12195.
* 5-Carboxyamino-1-(5-phospho-D-ribosyl)imidazole <=> 1-(5-Phospho-D-ribosyl)-5-amino-4-imidazolecarboxylate (R07405, EC 5.4.99.18). Catalysed by 5-(carboxyamino)imidazole ribonucleotide mutase: purE (LH044_12190).
* 1-(5-Phospho-D-ribosyl)-5-amino-4-imidazolecarboxylate <=> 1-(5'-Phosphoribosyl)-5-amino-4-(N-succinocarboxamide)-imidazole. ATP + 1-(5-Phospho-D-ribosyl)-5-amino-4-imidazolecarboxylate + L-Aspartate <=> ADP + Orthophosphate + 1-(5'-Phosphoribosyl)-5-amino-4-(N-succinocarboxamide)-imidazole (R04591, EC 6.3.2.6). Catalysed by phosphoribosylaminoimidazole-succinocarboxamide synthase: LH044_12175.
* 1-(5'-Phosphoribosyl)-5-amino-4-(N-succinocarboxamide)-imidazole <=> 1-(5'-Phosphoribosyl)-5-amino-4-imidazolecarboxamide. 1-(5'-Phosphoribosyl)-5-amino-4-(N-succinocarboxamide)-imidazole <=> Fumarate + 1-(5'-Phosphoribosyl)-5-amino-4-imidazolecarboxamide (R04559, EC 4.3.2.2). Catalysed by adenylosuccinate lyase: purB (LH044_12180).
* 1-(5'-Phosphoribosyl)-5-amino-4-imidazolecarboxamide <=> 1-(5'-Phosphoribosyl)-5-formamido-4-imidazolecarboxamide. 10-Formyltetrahydrofolate + 1-(5'-Phosphoribosyl)-5-amino-4-imidazolecarboxamide <=> Tetrahydrofolate + 1-(5'-Phosphoribosyl)-5-formamido-4-imidazolecarboxamide (R04560, EC 2.1.2.3). Catalysed by phosphoribosylaminoimidazolecarboxamide formyltransferase / IMP cyclohydrolase: purH.
* (2S,3S)-3-Hydroxy-2-methylbutanoyl-CoA <=> 2-Methylbut-2-enoyl-CoA. (2S,3S)-3-Hydroxy-2-methylbutanoyl-CoA <=> 2-Methylbut-2-enoyl-CoA + H2O (R04204, EC 4.2.1.17). Catalysed by enoyl-CoA hydratase: LH044_04725, LH044_06350, LH044_09100.
* 2-Octaprenyl-6-methoxy-1,4-benzoquinone <=> 2-Octaprenyl-3-methyl-6-methoxy-1,4-benzoquinone. 2-Octaprenyl-6-methoxy-1,4-benzoquinone + S-Adenosyl-L-methionine <=> 2-Octaprenyl-3-methyl-6-methoxy-1,4-benzoquinone + S-Adenosyl-L-homocysteine (R04990). Catalysed by demethylmenaquinone methyltransferase / 2-methoxy-6-polyprenyl-1,4-benzoquinol methylase: LH044_00390.
* 2-Octaprenyl-3-methyl-5-hydroxy-6-methoxy-1,4-benzoquinone <=> Ubiquinone-8. 2-Octaprenyl-3-methyl-5-hydroxy-6-methoxy-1,4-benzoquinone + S-Adenosyl-L-methionine <=> Ubiquinone-8 + S-Adenosyl-L-homocysteine (R05614, EC 2.1.1.64). Catalysed by 2-polyprenyl-6-hydroxyphenyl methylase / 3-demethylubiquinone-9 3-methyltransferase: LH044_09195.
* Butanoyl-CoA <=> Crotonoyl-CoA. Butanoyl-CoA + NADP+ <=> Crotonoyl-CoA + NADPH + H+ (R09738, EC 1.3.1.86). Catalysed by crotonyl-CoA reductase: ccrA (LH044_12590).
* dTDP-6-deoxy-beta-L-talose <=> dTDP-L-rhamnose (R10279, EC 5.1.3.25). Catalysed by dTDP-L-rhamnose 4-epimerase: LH044_16495.
* meso-2,3-Butanediol <=> (R)-Acetoin. meso-2,3-Butanediol + NAD+ <=> (R)-Acetoin + NADH + H+ (R10505, EC 1.1.1.-). Catalysed by meso-butanediol dehydrogenase / (S,S)-butanediol dehydrogenase / diacetyl reductase: LH044_21200.
* Very-long-chain acyl-CoA <=> Very-long-chain alpha-carboxyacyl-CoA. ATP + Very-long-chain acyl-CoA + HCO3- <=> ADP + Orthophosphate + Very-long-chain alpha-carboxyacyl-CoA (R13256, EC 6.4.1.-). Catalysed by acetyl-CoA/propionyl-CoA/long-chain acyl-CoA carboxylase, biotin carboxylase, biotin carboxyl carrier protein: LH044_19930.
* Bilirubin <=> Biliverdin. Bilirubin + Oxidised coenzyme F420-(gamma-Glu)n <=> Biliverdin + Reduced coenzyme F420-(gamma-Glu)n (R12481, EC 1.3.98.-). Catalysed by F420H(2)-dependent biliverdin reductase: LH044_14960.
* Links Very-long-chain acyl-[acyl-carrier protein] and Very-long-chain trans-2-enoyl-[acyl-carrier protein]. Very-long-chain acyl-[acyl-carrier protein] + NAD+ <=> Very-long-chain trans-2-enoyl-[acyl-carrier protein] + NADH + H+ (R13265, EC 1.3.1.118). Catalysed by meromycolic acid enoyl-[acyl-carrier protein] reductase: LH044_08760, fabI.
* UDP-glucose <=> D-Glucose 1-phosphate. UTP + D-Glucose 1-phosphate <=> Diphosphate + UDP-glucose (R00289, EC 2.7.7.9). Catalysed by UTP--glucose-1-phosphate uridylyltransferase: galU (LH044_10085).
* Sucrose <=> D-Fructose. Sucrose + H2O <=> D-Fructose + D-Glucose (R00801, EC 3.2.1.20). Catalysed by alpha-glucosidase: LH044_02565.
* UDP-glucose <=> alpha,alpha'-Trehalose 6-phosphate. UDP-glucose + alpha-D-Glucose 6-phosphate <=> UDP + alpha,alpha'-Trehalose 6-phosphate (R02737, EC 2.4.1.15). Catalysed by trehalose 6-phosphate synthase: LH044_14685.
* alpha,alpha'-Trehalose 6-phosphate <=> alpha,alpha-Trehalose. alpha,alpha'-Trehalose 6-phosphate + H2O <=> alpha,alpha-Trehalose + Orthophosphate (R02778, EC 3.1.3.12). Catalysed by trehalose 6-phosphate phosphatase: otsB (LH044_14680).
* (S)-3-Methyl-2-oxopentanoic acid + Enzyme N6-(lipoyl)lysine <=> [Dihydrolipoyllysine-residue (2-methylpropanoyl)transferase] S-(2-methylbutanoyl)dihydrolipoyllysine + CO2 (R04225, EC 1.2.4.4). Catalysed by 2-oxoisovalerate dehydrogenase E1 component: LH044_03980.
* Prephytoene diphosphate <=> all-trans-Phytoene + Diphosphate (R07270, EC 2.5.1.32). Catalysed by 15-cis-phytoene synthase: LH044_16560.
* Enzyme N6-(dihydrolipoyl)lysine + NAD+ <=> Enzyme N6-(lipoyl)lysine + NADH + H+ (R07618, EC 1.8.1.4). Catalysed by dihydrolipoyl dehydrogenase: lpdA.
* Long-chain acyl-[acyl-carrier protein] + NAD+ <=> Long-chain trans-2-enoyl-[acyl-carrier protein] + NADH + H+ (R13261, EC 1.3.1.118). Catalysed by meromycolic acid enoyl-[acyl-carrier protein] reductase: LH044_08760, fabI.

Other genes on the map
* LH044_07455: hydrolase [K12251; EC 3.5.1.53]
* LH044_07605: CRTAC1 family protein [K21162]

Modules complete in this genome
* Valine/isoleucine biosynthesis, pyruvate => valine / 2-oxobutanoate => isoleucine (M00019)
* Tryptophan biosynthesis, chorismate => tryptophan (M00023)
* C10-C20 isoprenoid biosynthesis, bacteria (M00364)
* C10-C20 isoprenoid biosynthesis, archaea (M00365)
* Histidine biosynthesis, PRPP => histidine (M00026)
* Pantothenate biosynthesis, valine/L-aspartate => pantothenate (M00119)
* Threonine biosynthesis, aspartate => homoserine => threonine (M00018)
* C5 isoprenoid biosynthesis, non-mevalonate pathway (M00096)
* Lycopene biosynthesis, geranylgeranyl-PP => lycopene (M00097)
* Leucine biosynthesis, 2-oxoisovalerate => 2-oxoisocaproate (M00432)
* dTDP-L-Rha biosynthesis, Glc-1P => dTDP-L-Rha (M00793)

Related pathways
* Glycolysis / Gluconeogenesis; Citrate cycle (TCA cycle); Pentose phosphate pathway; Ascorbate and aldarate metabolism; Steroid biosynthesis; Ubiquinone and other terpenoid-quinone biosynthesis; Arginine biosynthesis; Purine metabolism; Alanine, aspartate and glutamate metabolism; Glycine, serine and threonine metabolism; Monobactam biosynthesis; Cysteine and methionine metabolism; Valine, leucine and isoleucine degradation; Valine, leucine and isoleucine biosynthesis; Lysine biosynthesis; Clavulanic acid biosynthesis; Carbapenem biosynthesis; Histidine metabolism; Tryptophan metabolism; Phenylalanine, tyrosine and tryptophan biosynthesis; Novobiocin biosynthesis; Cyanoamino acid metabolism; Starch and sucrose metabolism; Streptomycin biosynthesis; Polyketide sugar unit biosynthesis; Acarbose and validamycin biosynthesis; Glycerophospholipid metabolism; alpha-Linolenic acid metabolism; Glyoxylate and dicarboxylate metabolism; Butanoate metabolism; Riboflavin metabolism; Pantothenate and CoA biosynthesis; Porphyrin metabolism; Terpenoid backbone biosynthesis; Carotenoid biosynthesis; Biosynthesis of various plant secondary metabolites; Biosynthesis of ansamycins; Biosynthesis of enediyne antibiotics
